A KEGG organism pathway
Organism: Burkholderia sp. PAMC 28687 (Prokaryotes > Bacteria > Betaproteobacteria > Burkholderia)
Projected from a reference pathway through KEGG orthologs, so not all of it need apply to this organism.

Reactions:
* cis-beta-D-Glucosyl-2-hydroxycinnamate => cis-2-Hydroxycinnamate. cis-beta-D-Glucosyl-2-hydroxycinnamate + H2O <=> cis-2-Hydroxycinnamate + D-Glucose (R04998, EC 3.2.1.21). Catalysed by beta-glucosidase: AX768_22090; beta-glucosidase: AX768_25585.
* 3-Dehydroshikimate => 3,5-Dehydroshikimate. 3-Dehydroshikimate + NADP+ <=> 3,5-Dehydroshikimate + NADPH + H+ (R12885, EC 1.1.1.25). Catalysed by shikimate dehydrogenase: aroE (AX768_12840).

Name of this pathway: Biosynthesis of various plant secondary metabolites - Burkholderia sp. PAMC 28687
KEGG pathway bui00999
Class: Metabolism > Biosynthesis of other secondary metabolites
